One subsystem of output_orthofinder_from_HS (PaulineGHG/aucomana), a genome-scale metabolic model of an organism or community that the file does not name: 3 reactions and 5 genes.

- glycine + H+ + a [glycine-cleavage complex H protein] N6-[(R)-lipoyl]-L-lysine <-> a [glycine-cleavage complex H protein] N6-aminomethyldihydrolipoyl-L-lysine + CO2 in the cytosol. glycine dehydrogenase (decarboxylating), encoded by (SF2890) or (SF2889).
- a [glycine-cleavage complex H protein] N6-aminomethyldihydrolipoyl-L-lysine + a tetrahydrofolate <-> a [glycine-cleavage complex H protein] N6-dihydrolipoyl-L-lysine + a 5,10-methylenetetrahydrofolate + ammonium in the cytosol. glycine cleavage system T protein, encoded by (SF2890) or (SF2891).
- a [glycine-cleavage complex H protein] N6-dihydrolipoyl-L-lysine + NAD+ <-> a [glycine-cleavage complex H protein] N6-[(R)-lipoyl]-L-lysine + NADH + H+ in the cytosol. glycine cleavage system H protein, encoded by (SF0113) or (SF2890) or (SF0110).

Genes: SF2890, SF2889, SF2891, SF0113, SF0110

Subsystem: glycine cleavage